Triacylglycerol synthesis in Mus musculus
Subsystem of mCADRE_iMiceBrain (BaloniLab/iMiceBrain), a genome-scale metabolic model of Mus musculus. It holds 4 reactions and 14 genes.

- R Total Coenzyme A + Glycerol 3-Phosphate => 2 Proton + Coenzyme A + Lysophosphatidic Acid in the cytoplasm. Glycerol-3-Phosphate Acyltransferase, encoded by Gpam or Mboat2.
- 2 Proton + R Total 2 Coenzyme A + Lysophosphatidic Acid => Coenzyme A + Phosphatidate in the cytoplasm. 1-Acylglycerol-3-Phosphate O-Acyltransferase 1, encoded by Agpat2 or Gpat4 or Agpat4 or Agpat3 or Agpat5 or Agpat1 or Mboat2.
- R Total 3 Coenzyme A + Diglyceride => Coenzyme A + Triglyceride in the cytoplasm. Diacylglycerol acyltransferase, encoded by Dgat1 or Dgat2.
- Water + Triglyceride => Proton + R Total 3 Position + Diglyceride in the cytoplasm. Lipase, encoded by Lpl or Lipc or Cel or Pnpla3.

Genes: Agpat2, Gpat4, Agpat4, Agpat3, Agpat5, Agpat1, Mboat2, Dgat1, Dgat2, Gpam, Lpl, Lipc, Cel, Pnpla3